Pathway: Biosynthesis of secondary metabolites - Terrirhizobium terrae (part 1 of 2)
KEGG pathway asit01110
Organism: Terrirhizobium terrae (Prokaryotes > Bacteria > Alphaproteobacteria > Terrirhizobium)
Projected from a reference pathway through KEGG orthologs, so not all of it need apply to this organism.
Class: Pathway map

[Glyoxylate cycle (module M00012, complete in this genome)]
(1) Acetyl-CoA + Oxaloacetate <=> Citrate. Citrate + CoA <=> Acetyl-CoA + H2O + Oxaloacetate (R00351, EC 2.3.3.1). Catalysed by citrate synthase: N7E02_25420.
(2) Citrate <=> cis-Aconitate. Citrate <=> cis-Aconitate + H2O (R01325, EC 4.2.1.3). Catalysed by aconitate hydratase A / 2-methylisocitrate dehydratase: acnA (N7E02_13270).
(3) cis-Aconitate <=> Isocitrate. Isocitrate <=> cis-Aconitate + H2O (R01900, EC 4.2.1.3). Catalysed by aconitate hydratase A / 2-methylisocitrate dehydratase: acnA.
(4) Isocitrate <=> Glyoxylate. Isocitrate <=> Succinate + Glyoxylate (R00479, EC 4.1.3.1). Catalysed by isocitrate/methylisocitrate lyase: aceA (N7E02_19185).
(5) Acetyl-CoA + Glyoxylate <=> (S)-Malate. (S)-Malate + CoA <=> Acetyl-CoA + H2O + Glyoxylate (R00472, EC 2.3.3.9). Catalysed by malate synthase: N7E02_15395.
(6) (S)-Malate <=> Oxaloacetate. (S)-Malate + NAD+ <=> Oxaloacetate + NADH + H+ (R00342, EC 1.1.1.37). Catalysed by malate dehydrogenase: mdh (N7E02_13005).

[dTDP-L-Rha biosynthesis, Glc-1P => dTDP-L-Rha (module M00793, complete in this genome)]
(1) D-Glucose 1-phosphate <=> dTDP-glucose. dTTP + D-Glucose 1-phosphate <=> Diphosphate + dTDP-glucose (R02328, EC 2.7.7.24). Catalysed by glucose-1-phosphate thymidylyltransferase: rfbA (N7E02_19395).
(2) dTDP-glucose <=> dTDP-4-oxo-6-deoxy-D-glucose. dTDP-glucose <=> dTDP-4-oxo-6-deoxy-D-glucose + H2O (R06513, EC 4.2.1.46). Catalysed by dTDP-glucose 4,6-dehydratase: rfbB (N7E02_19405).
(3) dTDP-4-oxo-6-deoxy-D-glucose <=> dTDP-4-dehydro-beta-L-rhamnose (R06514, EC 5.1.3.13). Catalysed by dTDP-4-dehydrorhamnose 3,5-epimerase: N7E02_19375, rfbC (N7E02_19410).
(4) dTDP-4-dehydro-beta-L-rhamnose <=> dTDP-L-rhamnose. dTDP-L-rhamnose + NADP+ <=> dTDP-4-dehydro-beta-L-rhamnose + NADPH + H+ (R02777, EC 1.1.1.133). Catalysed by dTDP-4-dehydrorhamnose reductase: rfbD (N7E02_19400).

[Valine/isoleucine biosynthesis, pyruvate => valine / 2-oxobutanoate => isoleucine (module M00019, partly present)]
(1) Pyruvate <=> (S)-2-Acetolactate. (S)-2-Acetolactate + CO2 <=> 2 Pyruvate (R00226, EC 2.2.1.6). Catalysed by acetolactate synthase I/II/III large subunit: N7E02_10970, N7E02_27740; acetolactate synthase I/III small subunit: ilvN (N7E02_27305).
(2) (S)-2-Acetolactate <=> 3-Hydroxy-3-methyl-2-oxobutanoic acid (R05071, EC 1.1.1.86). Catalysed by ketol-acid reductoisomerase: ilvC (N7E02_24895).
(3) 3-Hydroxy-3-methyl-2-oxobutanoic acid <=> (R)-2,3-Dihydroxy-3-methylbutanoate. (R)-2,3-Dihydroxy-3-methylbutanoate + NADP+ <=> 3-Hydroxy-3-methyl-2-oxobutanoic acid + NADPH + H+ (R04440, EC 1.1.1.86). Catalysed by ketol-acid reductoisomerase: ilvC.
* Alternative to steps 2-3: (S)-2-Acetolactate => (R)-2,3-Dihydroxy-3-methylbutanoate. (R)-2,3-Dihydroxy-3-methylbutanoate + NADP+ <=> (S)-2-Acetolactate + NADPH + H+ (R04439, EC 1.1.1.86). Catalysed by ketol-acid reductoisomerase: ilvC.
(4) (R)-2,3-Dihydroxy-3-methylbutanoate <=> 3-Methyl-2-oxobutanoic acid. (R)-2,3-Dihydroxy-3-methylbutanoate <=> 3-Methyl-2-oxobutanoic acid + H2O (R04441, EC 4.2.1.9). Catalysed by dihydroxy-acid dehydratase: ilvD (N7E02_24115).
(5) 3-Methyl-2-oxobutanoic acid <=> L-Valine. Reaction R01214. No gene is listed for this step.
(6) New starting compound: 2-Oxobutanoate <=> (S)-2-Aceto-2-hydroxybutanoate. Pyruvate + 2-Oxobutanoate <=> (S)-2-Aceto-2-hydroxybutanoate + CO2 (R08648, EC 2.2.1.6). Catalysed by acetolactate synthase I/II/III large subunit: N7E02_10970, N7E02_27740; acetolactate synthase I/III small subunit: ilvN.
(7) (S)-2-Aceto-2-hydroxybutanoate <=> (R)-3-Hydroxy-3-methyl-2-oxopentanoate (R05069, EC 1.1.1.86). Catalysed by ketol-acid reductoisomerase: ilvC.
(8) (R)-3-Hydroxy-3-methyl-2-oxopentanoate <=> (R)-2,3-Dihydroxy-3-methylpentanoate. (R)-2,3-Dihydroxy-3-methylpentanoate + NADP+ <=> (R)-3-Hydroxy-3-methyl-2-oxopentanoate + NADPH + H+ (R05068, EC 1.1.1.86). Catalysed by ketol-acid reductoisomerase: ilvC.
(9) (R)-2,3-Dihydroxy-3-methylpentanoate <=> (S)-3-Methyl-2-oxopentanoic acid. (R)-2,3-Dihydroxy-3-methylpentanoate <=> (S)-3-Methyl-2-oxopentanoic acid + H2O (R05070, EC 4.2.1.9). Catalysed by dihydroxy-acid dehydratase: ilvD.
(10) (S)-3-Methyl-2-oxopentanoic acid <=> L-Isoleucine. Reaction R02199. No gene is listed for this step.

[Lysine biosynthesis, DAP aminotransferase pathway, aspartate => lysine (module M00527, partly present)]
(1) L-Aspartate <=> 4-Phospho-L-aspartate. Reaction R00480. No gene is listed for this step.
(2) 4-Phospho-L-aspartate <=> L-Aspartate 4-semialdehyde. L-Aspartate 4-semialdehyde + Orthophosphate + NADP+ <=> 4-Phospho-L-aspartate + NADPH + H+ (R02291, EC 1.2.1.11). Catalysed by aspartate-semialdehyde dehydrogenase: N7E02_15015.
(3) L-Aspartate 4-semialdehyde <=> (2S,4S)-4-Hydroxy-2,3,4,5-tetrahydrodipicolinate. L-Aspartate 4-semialdehyde + Pyruvate <=> (2S,4S)-4-Hydroxy-2,3,4,5-tetrahydrodipicolinate + H2O (R10147, EC 4.3.3.7). Catalysed by 4-hydroxy-tetrahydrodipicolinate synthase: N7E02_00265, N7E02_01265.
(4) (2S,4S)-4-Hydroxy-2,3,4,5-tetrahydrodipicolinate <=> 2,3,4,5-Tetrahydrodipicolinate. 2,3,4,5-Tetrahydrodipicolinate + NAD+ + H2O <=> (2S,4S)-4-Hydroxy-2,3,4,5-tetrahydrodipicolinate + NADH + H+ (R04198, EC 1.17.1.8). Catalysed by 4-hydroxy-tetrahydrodipicolinate reductase: dapB (N7E02_16465). Alternatively: 2,3,4,5-Tetrahydrodipicolinate + NADP+ + H2O <=> (2S,4S)-4-Hydroxy-2,3,4,5-tetrahydrodipicolinate + NADPH + H+ (R04199, EC 1.17.1.8). Catalysed by 4-hydroxy-tetrahydrodipicolinate reductase: dapB.
(5) 2,3,4,5-Tetrahydrodipicolinate <=> LL-2,6-Diaminoheptanedioate. Reaction R07613. No gene is listed for this step.
(6) LL-2,6-Diaminoheptanedioate <=> meso-2,6-Diaminoheptanedioate (R02735, EC 5.1.1.7). Catalysed by diaminopimelate epimerase: dapF (N7E02_13325).
(7) meso-2,6-Diaminoheptanedioate <=> L-Lysine. meso-2,6-Diaminoheptanedioate <=> L-Lysine + CO2 (R00451, EC 4.1.1.20). Catalysed by diaminopimelate decarboxylase: lysA (N7E02_12555).

[Shikimate pathway, phosphoenolpyruvate + erythrose-4P => chorismate (module M00022, partly present)]
(1) Phosphoenolpyruvate + D-Erythrose 4-phosphate <=> 2-Dehydro-3-deoxy-D-arabino-heptonate 7-phosphate. Phosphoenolpyruvate + D-Erythrose 4-phosphate + H2O <=> 2-Dehydro-3-deoxy-D-arabino-heptonate 7-phosphate + Orthophosphate (R01826, EC 2.5.1.54). Catalysed by 3-deoxy-7-phosphoheptulonate synthase: N7E02_26525.
(2) 2-Dehydro-3-deoxy-D-arabino-heptonate 7-phosphate <=> 3-Dehydroquinate. 2-Dehydro-3-deoxy-D-arabino-heptonate 7-phosphate <=> 3-Dehydroquinate + Orthophosphate (R03083, EC 4.2.3.4). Catalysed by 3-dehydroquinate synthase: aroB (N7E02_12700).
(3) 3-Dehydroquinate <=> 3-Dehydroshikimate. 3-Dehydroquinate <=> 3-Dehydroshikimate + H2O (R03084, EC 4.2.1.10). Catalysed by 3-dehydroquinate dehydratase II: aroQ (N7E02_23745).
(4) 3-Dehydroshikimate <=> Shikimate. Reaction R02413. No gene is listed for this step.
(5) Shikimate <=> Shikimate 3-phosphate. ATP + Shikimate <=> ADP + Shikimate 3-phosphate (R02412, EC 2.7.1.71). Catalysed by shikimate kinase: N7E02_12705.
(6) Shikimate 3-phosphate <=> 5-O-(1-Carboxyvinyl)-3-phosphoshikimate. Reaction R03460. No gene is listed for this step.
(7) 5-O-(1-Carboxyvinyl)-3-phosphoshikimate <=> Chorismate. 5-O-(1-Carboxyvinyl)-3-phosphoshikimate <=> Chorismate + Orthophosphate (R01714, EC 4.2.3.5). Catalysed by chorismate synthase: aroC (N7E02_20250).

[Ubiquinone biosynthesis, prokaryotes, chorismate (+ polyprenyl-PP) => ubiquinol (module M00117, partly present)]
(1) Chorismate <=> 4-Hydroxybenzoate. Reaction R01302. No gene is listed for this step.
(2) 4-Hydroxybenzoate + all-trans-Polyprenyl diphosphate <=> 4-Hydroxy-3-polyprenylbenzoate. all-trans-Polyprenyl diphosphate + 4-Hydroxybenzoate <=> 4-Hydroxy-3-polyprenylbenzoate + Diphosphate (R05000, EC 2.5.1.39). Catalysed by 4-hydroxybenzoate polyprenyltransferase: ubiA (N7E02_20060).
(3) 4-Hydroxy-3-polyprenylbenzoate <=> 2-Polyprenylphenol. Reaction R04985. No gene is listed for this step.
(4) 2-Polyprenylphenol <=> 2-Polyprenyl-6-hydroxyphenol. Reaction R08768. No gene is listed for this step.
(5) 2-Polyprenyl-6-hydroxyphenol <=> 2-Polyprenyl-6-methoxyphenol. 2-Polyprenyl-6-hydroxyphenol + S-Adenosyl-L-methionine <=> 2-Polyprenyl-6-methoxyphenol + S-Adenosyl-L-homocysteine (R08769, EC 2.1.1.222). Catalysed by 2-polyprenyl-6-hydroxyphenyl methylase / 3-demethylubiquinone-9 3-methyltransferase: ubiG (N7E02_12285).
(6) 2-Polyprenyl-6-methoxyphenol <=> 2-Methoxy-6-all-trans-polyprenyl-1,4-benzoquinol. 2-Polyprenyl-6-methoxyphenol + Oxygen <=> 2-Methoxy-6-all-trans-polyprenyl-1,4-benzoquinol + H2O (R12658, EC 1.14.13.-). Catalysed by 2-octaprenyl-6-methoxyphenol hydroxylase: N7E02_13470, N7E02_25100.
(7) 2-Methoxy-6-all-trans-polyprenyl-1,4-benzoquinol <=> 5-Methoxy-2-methyl-3-(all-trans-polyprenyl)benzene-1,4-diol. S-Adenosyl-L-methionine + 2-Methoxy-6-all-trans-polyprenyl-1,4-benzoquinol <=> S-Adenosyl-L-homocysteine + 5-Methoxy-2-methyl-3-(all-trans-polyprenyl)benzene-1,4-diol (R09737, EC 2.1.1.201). Catalysed by demethylmenaquinone methyltransferase / 2-methoxy-6-polyprenyl-1,4-benzoquinol methylase: ubiE (N7E02_17645).
(8) 5-Methoxy-2-methyl-3-(all-trans-polyprenyl)benzene-1,4-diol <=> 3-Demethylubiquinol. Reaction R12067. No gene is listed for this step.
(9) 3-Demethylubiquinol <=> Ubiquinol. S-Adenosyl-L-methionine + 3-Demethylubiquinol <=> S-Adenosyl-L-homocysteine + Ubiquinol (R12657, EC 2.1.1.64). Catalysed by 2-polyprenyl-6-hydroxyphenyl methylase / 3-demethylubiquinone-9 3-methyltransferase: ubiG.

[Ornithine-ammonia cycle (module M00978, partly present)]
(1) Ammonia <=> L-Glutamine. ATP + L-Glutamate + Ammonia <=> ADP + Orthophosphate + L-Glutamine (R00253, EC 6.3.1.2). Catalysed by glutamine synthetase: N7E02_08300, N7E02_19160.
(2) L-Glutamine <=> Carbamoyl phosphate. 2 ATP + L-Glutamine + HCO3- + H2O <=> 2 ADP + Orthophosphate + L-Glutamate + Carbamoyl phosphate (R00575, EC 6.3.5.5). Catalysed by carbamoyl-phosphate synthase large subunit: carB (N7E02_28095); carbamoyl-phosphate synthase small subunit: carA (N7E02_28045).
(3) Carbamoyl phosphate <=> L-Citrulline. Carbamoyl phosphate + L-Ornithine <=> Orthophosphate + L-Citrulline (R01398, EC 2.1.3.3). Catalysed by ornithine carbamoyltransferase: argF (N7E02_18250).
(4) L-Citrulline <=> N-(L-Arginino)succinate. ATP + L-Citrulline + L-Aspartate <=> AMP + Diphosphate + N-(L-Arginino)succinate (R01954, EC 6.3.4.5). Catalysed by argininosuccinate synthase: N7E02_13175.
(5) N-(L-Arginino)succinate <=> L-Arginine. N-(L-Arginino)succinate <=> Fumarate + L-Arginine (R01086, EC 4.3.2.1). Catalysed by argininosuccinate lyase: argH (N7E02_03560), argH (N7E02_12545).
(6) L-Arginine <=> CO2 + Ammonia. Reaction R13308. No gene is listed for this step.

[Threonine biosynthesis, aspartate => homoserine => threonine (module M00018, partly present)]
(1) L-Aspartate <=> 4-Phospho-L-aspartate. Reaction R00480. No gene is listed for this step.
(2) 4-Phospho-L-aspartate <=> L-Aspartate 4-semialdehyde. Reaction R02291 (N7E02_15015), as in step 2 of module M00527.
(3) L-Aspartate 4-semialdehyde <=> L-Homoserine. L-Homoserine + NAD+ <=> L-Aspartate 4-semialdehyde + NADH + H+ (R01773, EC 1.1.1.3). Catalysed by homoserine dehydrogenase: N7E02_24795. Alternatively: L-Homoserine + NADP+ <=> L-Aspartate 4-semialdehyde + NADPH + H+ (R01775, EC 1.1.1.3). Catalysed by homoserine dehydrogenase: N7E02_24795.
(4) L-Homoserine <=> O-Phospho-L-homoserine. ATP + L-Homoserine <=> ADP + O-Phospho-L-homoserine (R01771, EC 2.7.1.39). Catalysed by homoserine kinase type II: N7E02_20370.
(5) O-Phospho-L-homoserine <=> L-Threonine. Reaction R01466. No gene is listed for this step.

[Leucine biosynthesis, 2-oxoisovalerate => 2-oxoisocaproate (module M00432, partly present)]
(1) 3-Methyl-2-oxobutanoic acid + Acetyl-CoA <=> alpha-Isopropylmalate. alpha-Isopropylmalate + CoA <=> Acetyl-CoA + 3-Methyl-2-oxobutanoic acid + H2O (R01213, EC 2.3.3.13). Catalysed by 2-isopropylmalate synthase: cimA (N7E02_22375).
(2) alpha-Isopropylmalate <=> (2R,3S)-3-Isopropylmalate. alpha-Isopropylmalate <=> 2-Isopropylmaleate + H2O (R03968, EC 4.2.1.33). Catalysed by 3-isopropylmalate/(R)-2-methylmalate dehydratase large subunit: leuC (N7E02_13420). Then: (2R,3S)-3-Isopropylmalate <=> 2-Isopropylmaleate + H2O (R04001, EC 4.2.1.33). Catalysed by 3-isopropylmalate/(R)-2-methylmalate dehydratase large subunit: leuC.
(3) (2R,3S)-3-Isopropylmalate => 4-Methyl-2-oxopentanoate. (2R,3S)-3-Isopropylmalate + NAD+ <=> (2S)-2-Isopropyl-3-oxosuccinate + NADH + H+ (R04426, EC 1.1.1.85). Catalysed by 3-isopropylmalate dehydrogenase: leuB (N7E02_14995). Then: 4-Methyl-2-oxopentanoate + CO2 <=> (2S)-2-Isopropyl-3-oxosuccinate (R01652). Non-enzymatic.

[Heme biosynthesis, animals and fungi, glycine => heme (module M00868, partly present)]
(1) Glycine <=> 5-Aminolevulinate. Succinyl-CoA + Glycine <=> 5-Aminolevulinate + CoA + CO2 (R00830, EC 2.3.1.37). Catalysed by 5-aminolevulinate synthase: hemA (N7E02_12795).
(2) 5-Aminolevulinate <=> Porphobilinogen. 2 5-Aminolevulinate <=> Porphobilinogen + 2 H2O (R00036, EC 4.2.1.24). Catalysed by porphobilinogen synthase: hemB (N7E02_22845).
(3) Porphobilinogen <=> Hydroxymethylbilane. Reaction R00084. No gene is listed for this step.
(4) Hydroxymethylbilane <=> Uroporphyrinogen III. Reaction R03165. No gene is listed for this step.
(5) Uroporphyrinogen III <=> Coproporphyrinogen III. Uroporphyrinogen III <=> Coproporphyrinogen III + 4 CO2 (R03197, EC 4.1.1.37). Catalysed by uroporphyrinogen decarboxylase: hemE (N7E02_15140).
(6) Coproporphyrinogen III <=> Protoporphyrinogen IX. Reaction R03220. No gene is listed for this step.
(7) Protoporphyrinogen IX <=> Protoporphyrin. Reaction R03222. No gene is listed for this step.
(8) Protoporphyrin <=> Heme. Protoporphyrin + Fe2+ <=> Heme + 2 H+ (R00310, EC 4.98.1.1). Catalysed by protoporphyrin/coproporphyrin ferrochelatase: hemH (N7E02_09410).

[Tryptophan biosynthesis, chorismate => tryptophan (module M00023, partly present)]
(1) Chorismate <=> Anthranilate. Reaction R00985 or R00986. No gene is listed for this step.
(2) Anthranilate <=> N-(5-Phospho-D-ribosyl)anthranilate. Reaction R01073. No gene is listed for this step.
(3) N-(5-Phospho-D-ribosyl)anthranilate <=> 1-(2-Carboxyphenylamino)-1-deoxy-D-ribulose 5-phosphate (R03509, EC 5.3.1.24). Catalysed by phosphoribosylanthranilate isomerase: N7E02_15230.
(4) 1-(2-Carboxyphenylamino)-1-deoxy-D-ribulose 5-phosphate <=> Indoleglycerol phosphate. 1-(2-Carboxyphenylamino)-1-deoxy-D-ribulose 5-phosphate <=> Indoleglycerol phosphate + CO2 + H2O (R03508, EC 4.1.1.48). Catalysed by indole-3-glycerol phosphate synthase: trpC (N7E02_25390).
(5) Indoleglycerol phosphate <=> L-Tryptophan. L-Serine + Indoleglycerol phosphate <=> L-Tryptophan + D-Glyceraldehyde 3-phosphate + H2O (R02722, EC 4.2.1.20). Catalysed by tryptophan synthase alpha chain: trpA (N7E02_15240); tryptophan synthase beta chain: trpB (N7E02_15235).

[Phenylalanine biosynthesis, chorismate => phenylpyruvate => phenylalanine (module M00024, partly present)]
(1) Chorismate <=> Prephenate (R01715, EC 5.4.99.5). Catalysed by chorismate mutase: N7E02_13365.
(2) Prephenate <=> Phenylpyruvate. Prephenate <=> Phenylpyruvate + H2O + CO2 (R01373, EC 4.2.1.51). Catalysed by prephenate dehydratase: N7E02_16215.
(3) Phenylpyruvate <=> L-Phenylalanine. L-Phenylalanine + 2-Oxoglutarate <=> Phenylpyruvate + L-Glutamate (R00694, EC 2.6.1.1, 2.6.1.9). Catalysed by aspartate aminotransferase: N7E02_28210; histidinol-phosphate aminotransferase: hisC (N7E02_12620), N7E02_21975.

[Trehalose biosynthesis, D-glucose-1P => trehalose (module M00565, partly present)]
(1) D-Glucose 1-phosphate <=> ADP-glucose. ATP + D-Glucose 1-phosphate <=> Diphosphate + ADP-glucose (R00948, EC 2.7.7.27). Catalysed by glucose-1-phosphate adenylyltransferase: glgC (N7E02_09725).
(2) ADP-glucose <=> Amylose. ADP-glucose + Amylose <=> ADP + Amylose (R02421, EC 2.4.1.21). Catalysed by starch synthase: glgA (N7E02_09730), glgA (N7E02_10720).
(3) Amylose <=> Starch (R02110, EC 2.4.1.18). Catalysed by 1,4-alpha-glucan branching enzyme: glgB (N7E02_09720), glgB (N7E02_20220).
(4) Starch <=> Maltodextrin. Reaction R11261. No gene is listed for this step.
(5) Maltodextrin <=> 1-alpha-D-[(1->4)-alpha-D-Glucosyl](n-1)-alpha-D-glucopyranoside. Reaction R01824. No gene is listed for this step.
(6) 1-alpha-D-[(1->4)-alpha-D-Glucosyl](n-1)-alpha-D-glucopyranoside <=> alpha,alpha-Trehalose. Reaction R11256. No gene is listed for this step.

[Further reactions]
* Acetyl-CoA <=> Acetoacetyl-CoA. 2 Acetyl-CoA <=> CoA + Acetoacetyl-CoA (R00238, EC 2.3.1.9). Catalysed by acetyl-CoA C-acetyltransferase: N7E02_02955, N7E02_18590.
* (S)-3-Hydroxy-3-methylglutaryl-CoA <=> (R)-Mevalonate. (R)-Mevalonate + CoA + 2 NAD+ <=> (S)-3-Hydroxy-3-methylglutaryl-CoA + 2 NADH + 2 H+ (R02081, EC 1.1.1.88). Catalysed by hydroxymethylglutaryl-CoA reductase: N7E02_02570.
* (5S,6S)-6-Amino-5-hydroxycyclohexa-1,3-diene-1-carboxylate <=> (1R,6S)-6-Amino-5-oxocyclohex-2-ene-1-carboxylate (R09707, EC 5.3.3.17). Catalysed by trans-2,3-dihydro-3-hydroxyanthranilate isomerase: N7E02_24935.
* 5-Phospho-alpha-D-ribose 1-diphosphate <=> 1-(5-Phospho-D-ribosyl)-ATP. 1-(5-Phospho-D-ribosyl)-ATP + Diphosphate <=> ATP + 5-Phospho-alpha-D-ribose 1-diphosphate (R01071, EC 2.4.2.17). Catalysed by ATP phosphoribosyltransferase regulatory subunit: N7E02_19645.
* 1-(5-Phospho-D-ribosyl)-ATP <=> Phosphoribosyl-AMP. 1-(5-Phospho-D-ribosyl)-ATP + H2O <=> Phosphoribosyl-AMP + Diphosphate (R04035, EC 3.6.1.31). Catalysed by phosphoribosyl-ATP pyrophosphohydrolase: N7E02_15340.
* N-(5'-Phospho-D-1'-ribulosylformimino)-5-amino-1-(5''-phospho-D-ribosyl)-4-imidazolecarboxamide <=> D-erythro-1-(Imidazol-4-yl)glycerol 3-phosphate. N-(5'-Phospho-D-1'-ribulosylformimino)-5-amino-1-(5''-phospho-D-ribosyl)-4-imidazolecarboxamide + L-Glutamine <=> D-erythro-1-(Imidazol-4-yl)glycerol 3-phosphate + 1-(5'-Phosphoribosyl)-5-amino-4-imidazolecarboxamide + L-Glutamate (R04558, EC 4.3.2.10). Catalysed by imidazole glycerol-phosphate synthase subunit HisF: hisF (N7E02_15345); imidazole glycerol-phosphate synthase subunit HisH: hisH (N7E02_15355).
* 3-(Imidazol-4-yl)-2-oxopropyl phosphate <=> L-Histidinol phosphate. L-Histidinol phosphate + 2-Oxoglutarate <=> 3-(Imidazol-4-yl)-2-oxopropyl phosphate + L-Glutamate (R03243, EC 2.6.1.9). Catalysed by histidinol-phosphate aminotransferase: hisC, N7E02_21975.
* L-Histidinol phosphate <=> L-Histidinol. L-Histidinol phosphate + H2O <=> L-Histidinol + Orthophosphate (R03013, EC 3.1.3.15). Catalysed by histidinol-phosphatase: hisN (N7E02_09590).
* L-Histidinol <=> L-Histidinal. L-Histidinol + NAD+ <=> L-Histidinal + NADH + H+ (R03012, EC 1.1.1.23). Catalysed by histidinol dehydrogenase: hisD (N7E02_18720).
* L-Histidinal <=> L-Histidine. L-Histidinal + H2O + NAD+ <=> L-Histidine + NADH + H+ (R01163, EC 1.1.1.23). Catalysed by histidinol dehydrogenase: hisD.
* 2-Phosphoglycolate <=> Glycolate. 2-Phosphoglycolate + H2O <=> Glycolate + Orthophosphate (R01334, EC 3.1.3.18). Catalysed by phosphoglycolate phosphatase: N7E02_25715.
* Glycolate + Oxygen <=> Glyoxylate + Hydrogen peroxide (R00475, EC 1.1.3.15). Catalysed by glycolate dehydrogenase iron-sulfur subunit: glcF (N7E02_19585).
* Hydrogen peroxide <=> Oxygen. 2 Hydrogen peroxide <=> Oxygen + 2 H2O (R00009, EC 1.11.1.6). Catalysed by catalase: catE (N7E02_07555).
* Glycine <=> L-Serine. 5,10-Methylenetetrahydrofolate + Glycine + H2O <=> Tetrahydrofolate + L-Serine (R00945, EC 2.1.2.1). Catalysed by glycine hydroxymethyltransferase: N7E02_22885.
* Hydroxypyruvate <=> D-Glycerate. D-Glycerate + NAD+ <=> Hydroxypyruvate + NADH + H+ (R01388, EC 1.1.1.26, 1.1.1.81). Catalysed by glyoxylate reductase: N7E02_16245; glyoxylate/hydroxypyruvate reductase: N7E02_16520.
* Hydroxypyruvate <=> D-Glycerate. D-Glycerate + NADP+ <=> Hydroxypyruvate + NADPH + H+ (R01392, EC 1.1.1.79, 1.1.1.81). Catalysed by glyoxylate/hydroxypyruvate reductase: N7E02_16520.
* Glycine <=> Ammonia. Glycine + Tetrahydrofolate + NAD+ <=> 5,10-Methylenetetrahydrofolate + Ammonia + CO2 + NADH + H+ (R01221, EC 1.4.1.27). Catalysed by glycine cleavage system P protein (glycine dehydrogenase): gcvP (N7E02_25750); dihydrolipoyl dehydrogenase: lpdA (N7E02_12970), lpdA (N7E02_27030); glycine cleavage system T protein (aminomethyltransferase): gcvT (N7E02_25740); glycine cleavage system H protein: gcvH (N7E02_25745).
* GTP <=> 2,5-Diamino-6-(5-phospho-D-ribosylamino)pyrimidin-4(3H)-one. GTP + 4 H2O <=> Formate + 2,5-Diamino-6-(5-phospho-D-ribosylamino)pyrimidin-4(3H)-one + 2 Orthophosphate (R00425, EC 3.5.4.25). Catalysed by 3,4-dihydroxy 2-butanone 4-phosphate synthase / GTP cyclohydrolase II: ribB (N7E02_20245).
* D-Ribulose 5-phosphate <=> L-3,4-Dihydroxybutan-2-one 4-phosphate. D-Ribulose 5-phosphate <=> L-3,4-Dihydroxybutan-2-one 4-phosphate + Formate (R07281, EC 4.1.99.12). Catalysed by 3,4-dihydroxy 2-butanone 4-phosphate synthase / GTP cyclohydrolase II: ribB.
* 5-Amino-6-(1-D-ribitylamino)uracil + L-3,4-Dihydroxybutan-2-one 4-phosphate <=> 6,7-Dimethyl-8-(D-ribityl)lumazine. 5-Amino-6-(1-D-ribitylamino)uracil + L-3,4-Dihydroxybutan-2-one 4-phosphate <=> 6,7-Dimethyl-8-(D-ribityl)lumazine + 2 H2O + Orthophosphate (R04457, EC 2.5.1.78). Catalysed by 6,7-dimethyl-8-ribityllumazine synthase: ribH (N7E02_22905).
* 6,7-Dimethyl-8-(D-ribityl)lumazine <=> Riboflavin. 2 6,7-Dimethyl-8-(D-ribityl)lumazine <=> Riboflavin + 5-Amino-6-(1-D-ribitylamino)uracil (R00066, EC 2.5.1.9). Catalysed by riboflavin synthase: N7E02_22900.
* Demethylmenaquinol <=> Menaquinol. Demethylmenaquinol + S-Adenosyl-L-methionine <=> Menaquinol + S-Adenosyl-L-homocysteine (R09736, EC 2.1.1.163). Catalysed by demethylmenaquinone methyltransferase / 2-methoxy-6-polyprenyl-1,4-benzoquinol methylase: ubiE.
* D-Glyceraldehyde 3-phosphate + Pyruvate <=> 1-Deoxy-D-xylulose 5-phosphate. Pyruvate + D-Glyceraldehyde 3-phosphate <=> 1-Deoxy-D-xylulose 5-phosphate + CO2 (R05636, EC 2.2.1.7). Catalysed by 1-deoxy-D-xylulose-5-phosphate synthase: dxs (N7E02_20160).
* 1-Deoxy-D-xylulose 5-phosphate <=> 2-C-Methyl-D-erythritol 4-phosphate. 2-C-Methyl-D-erythritol 4-phosphate + NADP+ <=> 1-Deoxy-D-xylulose 5-phosphate + NADPH + H+ (R05688, EC 1.1.1.267). Catalysed by 1-deoxy-D-xylulose-5-phosphate reductoisomerase: dxr (N7E02_12790).
* Uroporphyrinogen III <=> Precorrin 2. 2 S-Adenosyl-L-methionine + Uroporphyrinogen III <=> 2 S-Adenosyl-L-homocysteine + Precorrin 2 (R03194, EC 2.1.1.107). Catalysed by uroporphyrin-III C-methyltransferase / precorrin-2 dehydrogenase / sirohydrochlorin ferrochelatase: cysG (N7E02_26910); uroporphyrin-III C-methyltransferase: cobA (N7E02_14610).
* Precorrin 2 <=> Sirohydrochlorin. Precorrin 2 + NAD+ <=> Sirohydrochlorin + NADH + H+ (R03947, EC 1.3.1.76). Catalysed by uroporphyrin-III C-methyltransferase / precorrin-2 dehydrogenase / sirohydrochlorin ferrochelatase: cysG.
* Sirohydrochlorin <=> Siroheme. Siroheme + 2 H+ <=> Fe2+ + Sirohydrochlorin (R02864, EC 4.99.1.4). Catalysed by uroporphyrin-III C-methyltransferase / precorrin-2 dehydrogenase / sirohydrochlorin ferrochelatase: cysG.
* Anthraniloyl-CoA <=> 2-Methylquinolin-4-ol. Anthraniloyl-CoA + 2 Malonyl-CoA <=> 2-Methylquinolin-4-ol + 3 CO2 + 3 CoA (R12049, EC 2.3.1.-). Catalysed by acyl carrier protein: N7E02_22520.
* Indoleglycerol phosphate <=> Indole. Indoleglycerol phosphate <=> Indole + D-Glyceraldehyde 3-phosphate (R02340, EC 4.2.1.20). Catalysed by tryptophan synthase alpha chain: trpA; tryptophan synthase beta chain: trpB.
* L-Methionine <=> S-Adenosyl-L-methionine. Orthophosphate + Diphosphate + S-Adenosyl-L-methionine <=> ATP + L-Methionine + H2O (R00177, EC 2.5.1.6). Catalysed by S-adenosylmethionine synthetase: metK (N7E02_17940).
* L-Serine <=> O-Acetyl-L-serine. L-Serine + Acetyl-CoA <=> O-Acetyl-L-serine + CoA (R00586, EC 2.3.1.30). Catalysed by serine O-acetyltransferase: cysE (N7E02_27215).
* L-Arogenate <=> L-Tyrosine. L-Arogenate + NAD+ <=> L-Tyrosine + CO2 + NADH + H+ (R00732, EC 1.3.1.43). Catalysed by cyclohexadieny/prephenate dehydrogenase: N7E02_12615.
* L-Arogenate <=> L-Phenylalanine. L-Arogenate <=> L-Phenylalanine + H2O + CO2 (R00691, EC 4.2.1.51). Catalysed by prephenate dehydratase: N7E02_16215.
* 3-Dehydroshikimate <=> 3,4-Dihydroxybenzoate. 3-Dehydroshikimate <=> 3,4-Dihydroxybenzoate + H2O (R01627, EC 4.2.1.118). Catalysed by 3-dehydroshikimate dehydratase: N7E02_00350.
* L-Glutamate + L-Cysteine => gamma-L-Glutamyl-L-cysteine. ATP + L-Glutamate + L-Cysteine <=> ADP + Orthophosphate + gamma-L-Glutamyl-L-cysteine (R00894, EC 6.3.2.2). Catalysed by glutamate---cysteine ligase: N7E02_19555.
* trans,trans-Farnesyl diphosphate <=> di-trans,poly-cis-Undecaprenyl diphosphate. trans,trans-Farnesyl diphosphate + 8 Isopentenyl diphosphate <=> di-trans,poly-cis-Undecaprenyl diphosphate + 8 Diphosphate (R06447, EC 2.5.1.31). Catalysed by undecaprenyl diphosphate synthase: N7E02_27135.
* trans,trans-Farnesyl diphosphate <=> all-trans-Octaprenyl diphosphate. trans,trans-Farnesyl diphosphate + 5 Isopentenyl diphosphate <=> all-trans-Octaprenyl diphosphate + 5 Diphosphate (R09248, EC 2.5.1.90). Catalysed by octaprenyl-diphosphate synthase: N7E02_19970.
* Acyl-carrier protein + Malonyl-CoA <=> Malonyl-[acyl-carrier protein]. Malonyl-CoA + Acyl-carrier protein <=> CoA + Malonyl-[acyl-carrier protein] (R01626, EC 2.3.1.39). Catalysed by [acyl-carrier-protein] S-malonyltransferase: fabD (N7E02_22510).
* Acetyl-CoA <=> Malonyl-CoA. ATP + Acetyl-CoA + HCO3- <=> ADP + Orthophosphate + Malonyl-CoA (R00742, EC 6.4.1.2). Catalysed by acetyl-CoA carboxylase carboxyl transferase subunit alpha: N7E02_12720; acetyl-CoA carboxylase carboxyl transferase subunit beta: accD (N7E02_15245); acetyl-CoA carboxylase biotin carboxyl carrier protein: accB (N7E02_23740).
* Acetaldehyde <=> Acetate. Acetaldehyde + NAD+ + H2O <=> Acetate + NADH + H+ (R00710, EC 1.2.1.3). Catalysed by aldehyde dehydrogenase (NAD+): N7E02_08745.
* Acetate <=> Acetyl-CoA. ATP + Acetate + CoA <=> AMP + Diphosphate + Acetyl-CoA (R00235, EC 6.2.1.1). Catalysed by acetyl-CoA synthetase: acs (N7E02_15070).
* cis-beta-D-Glucosyl-2-hydroxycinnamate <=> cis-2-Hydroxycinnamate. cis-beta-D-Glucosyl-2-hydroxycinnamate + H2O <=> cis-2-Hydroxycinnamate + D-Glucose (R04998, EC 3.2.1.21). Catalysed by beta-glucosidase: N7E02_04530.
* Acetaldehyde <=> Acetate. Acetaldehyde + NADP+ + H2O <=> Acetate + NADPH + H+ (R00711, EC 1.2.1.-). Catalysed by aldehyde dehydrogenase: N7E02_24080.
* Malonyl-CoA <=> Dodecanoyl-[acyl-carrier protein]. Malonyl-CoA + Acetyl-CoA <=> Dodecanoyl-[acyl-carrier protein] (R11671). Catalysed by 3-oxoacyl-[acyl-carrier protein] reductase: N7E02_00130, N7E02_05920, N7E02_06030, N7E02_06160, N7E02_06260, N7E02_13940, N7E02_21840, fabG (N7E02_22515); enoyl-[acyl-carrier protein] reductase I: fabI (N7E02_15890), fabI (N7E02_20265); [acyl-carrier-protein] S-malonyltransferase: fabD.
* L-Aspartate <=> Oxaloacetate. L-Aspartate + 2-Oxoglutarate <=> Oxaloacetate + L-Glutamate (R00355, EC 2.6.1.1). Catalysed by aspartate aminotransferase: N7E02_28210.
* Oxaloacetate <=> Phosphoenolpyruvate. ATP + Oxaloacetate <=> ADP + Phosphoenolpyruvate + CO2 (R00341, EC 4.1.1.49). Catalysed by phosphoenolpyruvate carboxykinase (ATP): N7E02_15320.
* Phosphoenolpyruvate + Glycerone <=> Pyruvate + Glycerone phosphate (R01012, EC 2.7.1.121). Catalysed by phosphoenolpyruvate---glycerone phosphotransferase subunit DhaK: N7E02_05025.
* Pyruvate <=> Phosphoenolpyruvate. ATP + Pyruvate <=> ADP + Phosphoenolpyruvate (R00200, EC 2.7.1.40). Catalysed by pyruvate kinase: pyk (N7E02_09325).
* Pyruvate <=> Acetyl-CoA. Pyruvate + CoA + NAD+ <=> Acetyl-CoA + CO2 + NADH + H+ (R00209, EC 1.2.1.104). Catalysed by pyruvate dehydrogenase E1 component subunit alpha: pdhA (N7E02_27055); dihydrolipoyl dehydrogenase: lpdA; pyruvate dehydrogenase E2 component (dihydrolipoyllysine-residue acetyltransferase): N7E02_27045.
* Sinapyl alcohol <=> Syringyl lignin (R03919, EC 1.11.1.21). Catalysed by catalase-peroxidase: katG (N7E02_03245).
* L-Tyrosine <=> 3-(4-Hydroxyphenyl)pyruvate. L-Tyrosine + 2-Oxoglutarate <=> 3-(4-Hydroxyphenyl)pyruvate + L-Glutamate (R00734, EC 2.6.1.1, 2.6.1.9). Catalysed by aspartate aminotransferase: N7E02_28210; histidinol-phosphate aminotransferase: hisC, N7E02_21975.
* Coniferyl alcohol <=> Guaiacyl lignin (R02596, EC 1.11.1.21). Catalysed by catalase-peroxidase: katG.
